One subsystem of AGORA2 Pseudomonas fluorescens LMG 5329, a genome-scale metabolic model of Pseudomonas fluorescens LMG 5329, version 2.01: 5 reactions and 7 genes.
Reactions are grouped by the subsystem they have in other AGORA2 strains.

- ATP + H+ + Propionate => Propinol adenylate + Diphosphate in the cytoplasm. Propanoate:CoA ligase (AMP-forming) irreversible, encoded by K814_RS00680 or K814_RS05275 or K814_RS24185.
- Propinol adenylate + CoA <=> AMP + H+ + Propanoyl-CoA in the cytoplasm. Propinol Adenylate:Coa Ligase (AMP-Forming) Ec:6.2.1.17 Ec:6.2.1.1, encoded by K814_RS00680 or K814_RS05275 or K814_RS24185. MetaNetX MNXR5630.
- ATP + D-glycerate => 3-Phospho-D-glycerate + ADP + H+ in the cytoplasm. ATP:(R)-Glycerate 3-Phosphotransferase Ec:2.7.1.31, encoded by K814_RS30785 or K814_RS00430. MetaNetX MNXR2756.
- Isocitrate + NADP+ <=> oxalatosuccinate(3-) + H+ + NADPH in the cytoplasm. Isocitrate:NADP+ Oxidoreductase (Decarboxylating) Ec:1.1.1.42, encoded by K814_RS12565 or K814_RS12560. KEGG R01899; MetaNetX MNXR105340.
- oxalatosuccinate(3-) + H+ => 2-Oxoglutarate + CO2 in the cytoplasm. Oxalosuccinate:NADP+ Oxidoreductase (Decarboxylating) Ec:1.1.1.42, encoded by K814_RS12565 or K814_RS12560. KEGG R00268; MetaNetX MNXR105305.

Subsystem: Unassigned